One subsystem of Lactobacillus spicheri DSM 15429 (Tjmoutinho/Lactobacillus), a genome-scale metabolic model of Levilactobacillus spicheri DSM 15429: 8 reactions and 10 genes.
The model file names no subsystems; reactions are grouped by the subsystem or pathway that their identifiers have in BiGG, VMH, KEGG or MetaCyc, so a group may be only a fragment of its pathway.

- 2 Cytochrome c3+ + D-Lactate ⇌ Pyruvate + 2 H+ + 2 Cytochrome c2+ in the cytosol. (R)-Lactate:ferricytochrome-c 2-oxidoreductase (EC 1.1.2.4), encoded by 1423805_._4_._peg_._1143 or 1423805_._4_._peg_._2218.
- O2 + Phosphate + Pyruvate + H+ → CO2 + H2O2 + Acetylphosphate in the cytosol. Pyruvate:oxygen 2-oxidoreductase (phosphorylating) (EC 1.2.3.3), encoded by 1423805_._4_._peg_._949.
- PPi + Acetate ⇌ Phosphate + Acetylphosphate in the cytosol. diphosphate:acetate phosphotransferase (EC 2.7.2.12), encoded by 1423805_._4_._peg_._1287 or 1423805_._4_._peg_._1293.
- NAD + D-Lactate ⇌ NADH + Pyruvate + H+ in the cytosol. (R)-Lactate:NAD+ oxidoreductase (EC 1.1.1.28), encoded by (1423805_._4_._peg_._1143 or 1423805_._4_._peg_._2218) or (1423805_._4_._peg_._1143 or 1423805_._4_._peg_._2218).
- 2 Cytochrome c3+ + L-Lactate ⇌ Pyruvate + 2 H+ + 2 Cytochrome c2+ in the cytosol. (S)-Lactate:ferricytochrome-c 2-oxidoreductase (EC 1.1.2.3), encoded by 1423805_._4_._peg_._2559 or 1423805_._4_._peg_._990.
- Oxaloacetate + H+ → CO2 + Pyruvate in the cytosol. oxaloacetate carboxy-lyase (pyruvate-forming) (EC 1.1.1.38, 1.1.1.40, 4.1.1.112), encoded by 1423805_._4_._peg_._2514.
- NAD + L-Malate → NADH + CO2 + Pyruvate in the cytosol. (S)-malate:NAD+ oxidoreductase (decarboxylating) (EC 1.1.1.38, 1.1.1.39), encoded by 1423805_._4_._peg_._256.
- L-Lactate ⇌ Formate + Acetaldehyde in the cytosol. (S)-lactate acetaldehyde-lyase (formate-forming) (EC 4.1.2.36), encoded by 1423805_._4_._peg_._533.

Genes: 1423805_._4_._peg_._949, 1423805_._4_._peg_._1143, 1423805_._4_._peg_._2218, 1423805_._4_._peg_._2514, 1423805_._4_._peg_._2559, 1423805_._4_._peg_._990, 1423805_._4_._peg_._256, 1423805_._4_._peg_._1287, 1423805_._4_._peg_._1293, 1423805_._4_._peg_._533

Subsystem: Pyruvate metabolism